One subsystem of AGORA2 Streptococcus agalactiae MRI Z1 035, a genome-scale metabolic model of Streptococcus agalactiae MRI Z1 035, version 2.01: 4 reactions and 9 genes.

1. CDP-3,6-dideoxy-D-glucose 2-epimerase
   CDP-3,6-dideoxy-D-glucose <=> CDP-3,6-dideoxy-D-mannose  (cytosol)
   Genes: SAG0144_RS118745 or WP_000717643.1

2. Glucose-1-Phosphate Thymidylyltransferase, EC 2.7.7.24
   dTTP + D-Glucose 1-phosphate + H+ => dTDP-glucose(2-) + Diphosphate  (cytosol)
   Genes: WP_000676114.1 or SAG0144_RS0111075

3. DTDPglucose 4, 6-Dehydratase, EC 4.2.1.46
   dTDP-glucose(2-) => dTDP-4-dehydro-6-deoxy-alpha-D-glucose(2-) + H2O  (cytosol)
   Genes: WP_000134282.1 or SAG0144_RS117805 or SAG0144_RS111645

4. ATP:D-ribose-5-phosphate 1-phosphotransferase
   ATP + alpha-D-Ribose 5-phosphate <=> ADP + H+ + D-Ribose 1,5-bisphosphate  (cytosol)
   Genes: WP_000068110.1 or SAG0144_RS118140

Genes: SAG0144_RS118745, WP_000717643.1, WP_000676114.1, SAG0144_RS0111075, WP_000068110.1, SAG0144_RS118140, WP_000134282.1, SAG0144_RS117805, SAG0144_RS111645

Subsystem: Nucleotide sugar metabolism